Pathway: Carbon fixation pathways in prokaryotes - Vibrio cholerae O1 IEC224
KEGG pathway vci00720
Organism: Vibrio cholerae O1 IEC224 (Prokaryotes > Bacteria > other Gammaproteobacteria > Vibrio)
Projected from a reference pathway through KEGG orthologs, so not all of it need apply to this organism.
Class: Metabolism > Energy metabolism

Phosphate acetyltransferase-acetate kinase pathway, acetyl-CoA => acetate (module M00579, complete in this genome)
1. Acetyl-CoA <=> Acetyl phosphate. Acetyl-CoA + Orthophosphate <=> CoA + Acetyl phosphate (R00230, EC 2.3.1.8). Catalysed by phosphate acetyltransferase: O3Y_05105.
2. Acetyl phosphate <=> Acetate. ATP + Acetate <=> ADP + Acetyl phosphate (R00315, EC 2.7.2.1). Catalysed by acetate kinase: O3Y_05110, O3Y_14558.

Reductive citrate cycle (Arnon-Buchanan cycle) (module M00173, partly present)
1. Acetyl-CoA => Pyruvate. 2 Reduced ferredoxin + Acetyl-CoA + CO2 + 2 H+ <=> 2 Oxidized ferredoxin + Pyruvate + CoA (R01196, EC 1.2.7.1). Catalysed by pyruvate-ferredoxin/flavodoxin oxidoreductase: O3Y_16023. Alternatively: Pyruvate + CoA + Oxidized flavodoxin <=> Acetyl-CoA + CO2 + Reduced flavodoxin (R10866, EC 1.2.8.1). Catalysed by pyruvate-ferredoxin/flavodoxin oxidoreductase: O3Y_16023.
2. Pyruvate => Phosphoenolpyruvate. ATP + Pyruvate + H2O <=> AMP + Phosphoenolpyruvate + Orthophosphate (R00199, EC 2.7.9.2). Catalysed by pyruvate, water dikinase: O3Y_18113.
3. Phosphoenolpyruvate => Oxaloacetate. Orthophosphate + Oxaloacetate <=> H2O + Phosphoenolpyruvate + CO2 (R00345, EC 4.1.1.31). Catalysed by phosphoenolpyruvate carboxylase: O3Y_12670.
4. Oxaloacetate => (S)-Malate. (S)-Malate + NAD+ <=> Oxaloacetate + NADH + H+ (R00342, EC 1.1.1.37). Catalysed by malate dehydrogenase: O3Y_02000.
5. (S)-Malate <=> Fumarate. (S)-Malate <=> Fumarate + H2O (R01082, EC 4.2.1.2). Catalysed by fumarate hydratase, class I: O3Y_06070; fumarate hydratase, class II: fumC (O3Y_07630).
6. Fumarate <=> Succinate. Quinone + Succinate <=> Hydroquinone + Fumarate (R02164, EC 1.3.5.1). Catalysed by succinate dehydrogenase flavoprotein subunit: sdhA (O3Y_10090); succinate dehydrogenase iron-sulfur subunit: sdhB (O3Y_10085); succinate dehydrogenase cytochrome b subunit: sdhC (O3Y_10100); succinate dehydrogenase membrane anchor subunit: O3Y_10095; succinate dehydrogenase flavoprotein subunit: O3Y_12705; succinate dehydrogenase iron-sulfur subunit: O3Y_12710; succinate dehydrogenase subunit C: O3Y_12715; succinate dehydrogenase subunit D: O3Y_12720.
7. Succinate => Succinyl-CoA. ATP + Succinate + CoA <=> ADP + Orthophosphate + Succinyl-CoA (R00405, EC 6.2.1.5). Catalysed by succinyl-CoA synthetase alpha subunit: O3Y_10065; succinyl-CoA synthetase beta subunit: sucC (O3Y_10070).
8. Succinyl-CoA => 2-Oxoglutarate. Reaction R01197. No gene is listed for this step.
9. 2-Oxoglutarate => Isocitrate. Isocitrate + NADP+ <=> 2-Oxoglutarate + CO2 + NADPH + H+ (R00267, EC 1.1.1.42). Catalysed by isocitrate dehydrogenase: O3Y_05320.
10. Isocitrate => cis-Aconitate. Isocitrate <=> cis-Aconitate + H2O (R01900, EC 4.2.1.3). Catalysed by aconitate hydratase 2 / 2-methylisocitrate dehydratase: O3Y_02810.
11. cis-Aconitate => Citrate. Citrate <=> cis-Aconitate + H2O (R01325, EC 4.2.1.3). Catalysed by aconitate hydratase 2 / 2-methylisocitrate dehydratase: O3Y_02810.
12. Citrate => (3S)-Citryl-CoA. Reaction R01322. No gene is listed for this step.
13. (3S)-Citryl-CoA => Oxaloacetate + Acetyl-CoA. Reaction R00354. No gene is listed for this step.

Further reactions
- Acetyl-CoA => Malonyl-CoA. ATP + Acetyl-CoA + HCO3- <=> ADP + Orthophosphate + Malonyl-CoA (R00742, EC 6.4.1.2). Catalysed by acetyl-CoA carboxylase, biotin carboxylase subunit: O3Y_01370; acetyl-CoA carboxylase carboxyl transferase subunit alpha: O3Y_10795; acetyl-CoA carboxylase carboxyl transferase subunit beta: O3Y_04640; acetyl-CoA carboxylase biotin carboxyl carrier protein: O3Y_01375.
- Acetoacetyl-CoA => Acetyl-CoA. 2 Acetyl-CoA <=> CoA + Acetoacetyl-CoA (R00238, EC 2.3.1.9). Catalysed by acetyl-CoA C-acetyltransferase: O3Y_16768.
- Formate + Tetrahydrofolate => 10-Formyltetrahydrofolate. Tetrahydrofolate + Formate + ATP <=> ADP + Orthophosphate + 10-Formyltetrahydrofolate (R00943, EC 6.3.4.3). Catalysed by formate--tetrahydrofolate ligase: O3Y_16408.
- 10-Formyltetrahydrofolate => 5,10-Methenyltetrahydrofolate. 5,10-Methenyltetrahydrofolate + H2O <=> 10-Formyltetrahydrofolate + H+ (R01655, EC 3.5.4.9). Catalysed by methylenetetrahydrofolate dehydrogenase (NADP+) / methenyltetrahydrofolate cyclohydrolase: O3Y_09400.
- 5,10-Methenyltetrahydrofolate => 5,10-Methylenetetrahydrofolate. 5,10-Methylenetetrahydrofolate + NADP+ <=> 5,10-Methenyltetrahydrofolate + NADPH (R01220, EC 1.5.1.5). Catalysed by methylenetetrahydrofolate dehydrogenase (NADP+) / methenyltetrahydrofolate cyclohydrolase: O3Y_09400.
- 5,10-Methylenetetrahydrofolate => 5-Methyltetrahydrofolate. 5-Methyltetrahydrofolate + NAD+ <=> 5,10-Methylenetetrahydrofolate + NADH + H+ (R07168, EC 1.5.1.54). Catalysed by methylenetetrahydrofolate reductase (NADH): metF (O3Y_12845).
- Acetate => Acetyl-CoA. ATP + Acetate + CoA <=> AMP + Diphosphate + Acetyl-CoA (R00235, EC 6.2.1.1). Catalysed by acetyl-CoA synthetase: O3Y_01385.

Modules complete in this genome
- Phosphate acetyltransferase-acetate kinase pathway, acetyl-CoA => acetate (M00579)
